One subsystem of KBase model GCF_000013325.1, a genome-scale metabolic model of Novosphingobium aromaticivorans DSM 12444: 45 reactions and 31 genes.
The model file names no subsystems; reactions are grouped by the subsystem or pathway that their identifiers have in BiGG, VMH, KEGG or MetaCyc, so a group may be only a fragment of its pathway.

reaction | equation | compartment | EC | gene rule | PMID
Lead (Pb+2) ABC transporter | H2O [cytosol] + ATP [cytosol] + Pb [cytosol] → ADP [cytosol] + Phosphate [cytosol] + H+ [cytosol] + Pb [extracellular space] | several | - | SARO_RS10780 and SARO_RS18395 and SARO_RS10795 | -
oligopeptide-transporting ATPase | H2O [cytosol] + ATP [cytosol] + L-alanylglycine [extracellular space] → ADP [cytosol] + Phosphate [cytosol] + H+ [cytosol] + L-alanylglycine [cytosol] | several | 3.6.3.23, 3.A.1.5.- | SARO_RS14930 | -
Dipeptide transport via ABC system (ala-thr) | H2O [cytosol] + ATP [cytosol] + ala-L-Thr-L [extracellular space] → ADP [cytosol] + Phosphate [cytosol] + H+ [cytosol] + ala-L-Thr-L [cytosol] | several | 3.A.1.5.- | SARO_RS14930 | -
phosphate ABC transporter permease protein | PPi [cytosol] + H+ [cytosol] → PPi [extracellular space] + H+ [extracellular space] | several | - | SARO_RS04215 | -
Dipeptide transport via ABC system (ala-glu) | H2O [cytosol] + ATP [cytosol] + ala-L-glu-L [extracellular space] → ADP [cytosol] + Phosphate [cytosol] + H+ [cytosol] + ala-L-glu-L [cytosol] | several | 3.A.1.5.- | SARO_RS14930 | -
salicin transport via PEP:Pyr PTS | Phosphoenolpyruvate [cytosol] + Salicin [extracellular space] ⇌ Pyruvate [cytosol] + Salicin-6P [cytosol] | several | - | SARO_RS12140 | -
oligopeptide-transporting ATPase | H2O [cytosol] + ATP [cytosol] + Cys-Gly [extracellular space] → ADP [cytosol] + Phosphate [cytosol] + H+ [cytosol] + Cys-Gly [cytosol] | several | 3.6.3.23, 3.A.1.5.- | SARO_RS14930 | -
Ammonia transport via diffusion | NH3 [extracellular space] ⇌ NH3 [cytosol] | several | - | SARO_RS03465 and SARO_RS11625 | -
oligopeptide-transporting ATPase | H2O [cytosol] + ATP [cytosol] + Gly-Met [extracellular space] → ADP [cytosol] + Phosphate [cytosol] + H+ [cytosol] + Gly-Met [cytosol] | several | 3.6.3.23, 3.A.1.5.- | SARO_RS14930 | -
cytochrome oxidase bo3 (ubiquinol-8: 2.5 protons) | 0.5 O2 [cytosol] + 2.5 H+ [cytosol] + Ubiquinol-8 [cytosol] → H2O [cytosol] + 2.5 H+ [extracellular space] + Ubiquinone-8 [cytosol] | several | - | (SARO_RS05120 and SARO_RS05125) or SARO_RS08730 or (SARO_RS03385 and SARO_RS03380) or SARO_RS15395 | -
Transport of citrate, extracellular | H+ [extracellular space] + Citrate [extracellular space] ⇌ H+ [cytosol] + Citrate [cytosol] | several | 2.A.1.6.- | SARO_RS18100 | -
oligopeptide-transporting ATPase | H2O [cytosol] + ATP [cytosol] + ala-L-asp-L [extracellular space] → ADP [cytosol] + Phosphate [cytosol] + H+ [cytosol] + ala-L-asp-L [cytosol] | several | 3.6.3.23, 3.A.1.5.- | SARO_RS14930 | -
Gly-Phe ABC transporters | H2O [cytosol] + ATP [cytosol] + Gly-Phe [extracellular space] → ADP [cytosol] + Phosphate [cytosol] + H+ [cytosol] + Gly-Phe [cytosol] | several | 3.A.1.5.- | SARO_RS14930 | -
Gly-Cys ABC transporters | H2O [cytosol] + ATP [cytosol] + Gly-Cys [extracellular space] → ADP [cytosol] + Phosphate [cytosol] + H+ [cytosol] + Gly-Cys [cytosol] | several | 3.A.1.5.- | SARO_RS14930 | -
oligopeptide-transporting ATPase | H2O [cytosol] + ATP [cytosol] + Gly-Gln [extracellular space] → ADP [cytosol] + Phosphate [cytosol] + H+ [cytosol] + Gly-Gln [cytosol] | several | 3.6.3.23, 3.A.1.5.- | SARO_RS14930 | -
iron (III) dicitrate transport via ABC system | H2O [cytosol] + ATP [cytosol] + 2 Citrate [extracellular space] + fe3 [extracellular space] → ADP [cytosol] + Phosphate [cytosol] + H+ [cytosol] + 2 Citrate [cytosol] + fe3 [cytosol] | several | - | SARO_RS05925 | -
Inorganic phosphate transporter | Phosphate [cytosol] + H+ [cytosol] → Phosphate [extracellular space] + H+ [extracellular space] | several | 2.A.20.-.- | SARO_RS04215 | -
ZN2t4 | Zn2+ [cytosol] + H+ [extracellular space] + K+ [extracellular space] ⇌ Zn2+ [extracellular space] + H+ [cytosol] + K+ [cytosol] | several | - | SARO_RS18810 and SARO_RS00235 and SARO_RS15485 and SARO_RS10830 | -
Gly-Try ABC transporters | H2O [cytosol] + ATP [cytosol] + Gly-Tyr [extracellular space] → ADP [cytosol] + Phosphate [cytosol] + H+ [cytosol] + Gly-Tyr [cytosol] | several | 3.A.1.5.- | SARO_RS14930 | -
Proton sodium antiport | H+ [cytosol] + Na+ [extracellular space] ⇌ H+ [extracellular space] + Na+ [cytosol] | several | - | SARO_RS02035 and SARO_RS13430 | -
cobalt transport in/out via permease (no H+) | Co2+ [cytosol] ⇌ Co2+ [extracellular space] | several | - | SARO_RS04205 | -
chlorideion transport out via diffusion | Cl- [cytosol] ⇌ Cl- [extracellular space] | several | - | SARO_RS07520 and SARO_RS00535 | -
oligopeptide-transporting ATPase | H2O [cytosol] + ATP [cytosol] + Ala-Leu [extracellular space] → ADP [cytosol] + Phosphate [cytosol] + H+ [cytosol] + Ala-Leu [cytosol] | several | 3.6.3.23, 3.A.1.5.- | SARO_RS14930 | -
cadminum transport out via antiport | H+ [extracellular space] + K+ [extracellular space] + Cd2+ [cytosol] ⇌ H+ [cytosol] + K+ [cytosol] + Cd2+ [extracellular space] | several | - | SARO_RS18810 and SARO_RS00235 and SARO_RS15485 and SARO_RS10830 | -
oligopeptide-transporting ATPase | H2O [cytosol] + ATP [cytosol] + gly-asp-L [extracellular space] → ADP [cytosol] + Phosphate [cytosol] + H+ [cytosol] + gly-asp-L [cytosol] | several | 3.6.3.23 | SARO_RS14930 | -
Fe(III)dicitrate-ABC transport | H2O [cytosol] + ATP [cytosol] + Fe(III)dicitrate [extracellular space] → ADP [cytosol] + Phosphate [cytosol] + H+ [cytosol] + Fe(III)dicitrate [cytosol] | several | 3.6.3.34, 7.2.2.r | SARO_RS05925 | -
nitrate transport in via proton symport | H+ [extracellular space] + Nitrate [extracellular space] ⇌ H+ [cytosol] + Nitrate [cytosol] | several | - | SARO_RS15055 | -
Dipeptide transport via ABC system (gly-pro-L) | H2O [cytosol] + ATP [cytosol] + gly-pro-L [extracellular space] → ADP [cytosol] + Phosphate [cytosol] + H+ [cytosol] + gly-pro-L [cytosol] | several | 3.A.1.5.- | SARO_RS14930 | -
sulfate transport in via proton symport | Sulfate [extracellular space] + H+ [extracellular space] ⇌ Sulfate [cytosol] + H+ [cytosol] | several | 2.A.53.-.- | SARO_RS01870 | -
cytochrome-c oxidase (H+/e- = 2) | 0.5 O2 [cytosol] + 6 H+ [cytosol] + 2 Cytochrome c2+ [cytosol] ⇌ H2O [cytosol] + 4 H+ [extracellular space] + 2 Cytochrome c3+ [cytosol] | several | 1.9.3.1 | SARO_RS04570 and SARO_RS04585 and SARO_RS04565 | -
Gly-Leu ABC transporters | H2O [cytosol] + ATP [cytosol] + Gly-Leu [extracellular space] → ADP [cytosol] + Phosphate [cytosol] + H+ [cytosol] + Gly-Leu [cytosol] | several | 3.A.1.5.- | SARO_RS14930 | -
O2 transport via diffusion | O2 [extracellular space] ⇌ O2 [cytosol] | several | - | - | -
Dipeptide transport via ABC system (gly-glu) | H2O [cytosol] + ATP [cytosol] + gly-glu-L [extracellular space] → ADP [cytosol] + Phosphate [cytosol] + H+ [cytosol] + gly-glu-L [cytosol] | several | - | SARO_RS14930 | -
oligopeptide-transporting ATPase | H2O [cytosol] + ATP [cytosol] + Ala-Gln [extracellular space] → ADP [cytosol] + Phosphate [cytosol] + H+ [cytosol] + Ala-Gln [cytosol] | several | 3.6.3.23, 3.A.1.5.- | SARO_RS14930 | -
Dipeptide transport via ABC system (met-ala) | H2O [cytosol] + ATP [cytosol] + met-L-ala-L [extracellular space] → ADP [cytosol] + Phosphate [cytosol] + H+ [cytosol] + met-L-ala-L [cytosol] | several | 3.A.1.5.- | SARO_RS14930 | -
Dipeptide transport via ABC system (gly-asn) | H2O [cytosol] + ATP [cytosol] + gly-asn-L [extracellular space] → ADP [cytosol] + Phosphate [cytosol] + H+ [cytosol] + gly-asn-L [cytosol] | several | 3.A.1.5.- | SARO_RS14930 | -
oligopeptide-transporting ATPase | H2O [cytosol] + ATP [cytosol] + Ala-His [extracellular space] → ADP [cytosol] + Phosphate [cytosol] + H+ [cytosol] + Ala-His [cytosol] | several | 3.6.3.23, 3.A.1.5.- | SARO_RS14930 | -
CO2 transporter via diffusion | CO2 [extracellular space] ⇌ CO2 [cytosol] | several | - | - | -
transport of 4-hydroxybenzyl alcohol [extraorganism-cytosol](passive) | 4-Hydroxy-benzylalcohol [cytosol] → 4-Hydroxy-benzylalcohol [extracellular space] | several | - | - | -
Copper transport via ABC system | H2O [cytosol] + ATP [cytosol] + Cu2+ [extracellular space] → ADP [cytosol] + Phosphate [cytosol] + Cu2+ [cytosol] + H+ [cytosol] | several | - | SARO_RS10780 and SARO_RS18395 and SARO_RS10795 | -
Copper-transporting ATPase | H2O [cytosol] + ATP [cytosol] + Cu2+ [cytosol] → ADP [cytosol] + Phosphate [cytosol] + Cu2+ [extracellular space] + H+ [cytosol] | several | 3.6.3.-, 3.6.3.4, 3.A.3.-.- | SARO_RS10780 and SARO_RS18395 and SARO_RS10795 | -
Mg2+-importing ATPase | H2O [cytosol] + ATP [cytosol] + Mg [extracellular space] → ADP [cytosol] + Phosphate [cytosol] + H+ [cytosol] + Mg [cytosol] | several | 3.6.3.2, 7.2.2.m | - | -
magnesium transport in/out via permease (no H+) | Mg [cytosol] ⇌ Mg [extracellular space] | several | 1.A.35.-.- | SARO_RS04205 | -
EX_pro_L_e | L-Proline [cytosol] ⇌ L-Proline [extracellular space] | several | - | SARO_RS10545 | -
L-proline transport in via proton symport | H+ [extracellular space] + L-Proline [extracellular space] ⇌ H+ [cytosol] + L-Proline [cytosol] | several | - | SARO_RS10545 | -

Subsystem: Transport